One subsystem of AGORA2 Helicobacter pylori GAM264Ai, a genome-scale metabolic model of Helicobacter pylori GAM264Ai, version 2.01: 9 reactions and 7 genes.
Reactions are grouped by the subsystem they have in other AGORA2 strains.

- Acetyl-CoA + Butanoyl-CoA ⇌ 3-Oxohexanoyl-CoA + CoA in the cytoplasm. acetyl-CoA C-acyltransferase (butanoyl-CoA) (r) (EC 2.3.1.16), encoded by HMPREF1420_RS04050 or WP_001956705.1 or HMPREF1420_RS04050. MetaNetX MNXR343.
- Acetyl-CoA + Hexanoyl-CoA (n-C6:0CoA) ⇌ 3-Oxooctanoyl-CoA + CoA in the cytoplasm. acetyl-CoA C-acyltransferase (hexanoyl-CoA) (r) (EC 2.3.1.16), encoded by HMPREF1420_RS04050. MetaNetX MNXR344.
- Acetyl-CoA + Octanoyl-CoA (n-C8:0CoA) ⇌ 3-Oxodecanoyl-CoA + CoA in the cytoplasm. acetyl-CoA C-acyltransferase (octanoyl-CoA) (r) (EC 2.3.1.16), encoded by HMPREF1420_RS04050. MetaNetX MNXR345.
- Acetyl-CoA + Decanoyl-CoA (n-C10:0CoA) ⇌ 3-Oxododecanoyl-CoA + CoA in the cytoplasm. acetyl-CoA C-acyltransferase (decanoyl-CoA) (r) (EC 2.3.1.16), encoded by HMPREF1420_RS04050. MetaNetX MNXR346.
- Acetyl-CoA + Dodecanoyl-CoA (n-C12:0CoA) ⇌ 3-Oxotetradecanoyl-CoA + CoA in the cytoplasm. acetyl-CoA C-acyltransferase (dodecanoyl-CoA) (r) (EC 2.3.1.16), encoded by HMPREF1420_RS04050. MetaNetX MNXR347.
- Acetyl-CoA + Tetradecanoyl-CoA (n-C14:0CoA) ⇌ 3-oxopalmitoyl-CoA(4-) + CoA in the cytoplasm. acetyl-CoA C-acyltransferase (tetradecanoyl-CoA) (r) (EC 2.3.1.16), encoded by HMPREF1420_RS04050. MetaNetX MNXR348.
- H2O + O-Acylcarnitine ⇌ R total + L-Carnitine + H+ in the cytoplasm. O-Acylcarnitine acylhydrolase, encoded by WP_001957538.1.
- acyl carrier protein + Acetyl-CoA ⇌ Acetyl-ACP + CoA in the cytoplasm. Acetyl Coenzyme A Acp Transacylase (EC 2.3.1.38), encoded by HMPREF1420_RS02925 and HMPREF1420_RS02530. MetaNetX MNXR35617.
- O2 + Palmitoyl-CoA (n-C16:0CoA) + All-trans-Retinol → Retinyl Palmitate + CoA + H2O in the cytoplasm. Palmitoyl-CoA:retinol O-acyltransferase, encoded by WP_025451868.1 or HMPREF1420_RS05050.

Genes: HMPREF1420_RS04050, WP_001956705.1, WP_001957538.1, HMPREF1420_RS02925, HMPREF1420_RS02530, WP_025451868.1, HMPREF1420_RS05050

Subsystem: Fatty acid oxidation